Pathway: Quorum sensing - Shewanella sp. MTB7
KEGG pathway shem02024
Organism: Shewanella sp. MTB7 (Prokaryotes > Bacteria > other Gammaproteobacteria > Shewanella)
Derived from the reference map by orthology, which does not show that the pathway is active here.
Only part of this genome's gene assignments is listed here.
Class: Cellular Processes > Cellular community - prokaryotes

Genes:
* ribA (HWQ47_16965): GTP cyclohydrolase II [K01497; EC 3.5.4.25]
* HWQ47_10470: aminodeoxychorismate/anthranilate synthase component II [K01658; EC 4.1.3.27]
* secA (HWQ47_02345): preprotein translocase subunit SecA [K03070; EC 7.4.2.8]
* secB (HWQ47_27500): protein-export chaperone SecB [K03071]
* secE (HWQ47_26370): preprotein translocase subunit SecE [K03073]
* secG (HWQ47_20310): preprotein translocase subunit SecG [K03075]
* secY (HWQ47_26205): preprotein translocase subunit SecY [K03076]
* ffh (HWQ47_07565): signal recognition particle protein [K03106; EC 3.6.5.4]
* ftsY (HWQ47_25545): signal recognition particle-docking protein FtsY [K03110]
* yajC (HWQ47_09980): preprotein translocase subunit YajC [K03210]
* yidC (HWQ47_27910): membrane protein insertase YidC [K03217]
* hfq (HWQ47_23385): host factor-I protein [K03666]
* lsrK (HWQ47_05735): autoinducer-2 kinase [K11216; EC 2.7.1.189]
* ribD (HWQ47_08205): diaminohydroxyphosphoribosylaminopyrimidine deaminase / 5-amino-6-(5-phosphoribosylamino)uracil reductase [K11752; EC 3.5.4.26, 1.1.1.193]
* HWQ47_19625: S8 family serine peptidase [K14645; EC 3.4.21.-]
* fre (HWQ47_10990): flavin reductase [K20256; EC 1.-.-.-]
* HWQ47_06895: amino acid permease [K20265]
* HWQ47_10960: GNAT family N-acetyltransferase [K22954; EC 2.3.1.184]
